Anaplerotic Reactions in Fusobacterium massiliense Marseille P2749
Subsystem of EMBL GEMs Fusobacterium massiliense Marseille P2749, a genome-scale metabolic model of Fusobacterium massiliense Marseille P2749. It holds 3 reactions and 3 genes.
The model file names no subsystems; reactions are grouped by the subsystem or pathway that their identifiers have in BiGG, VMH, KEGG or MetaCyc, so a group may be only a fragment of its pathway.

- L-Malate + NAD+ → CO2 + NADH + Pyruvate in the cytosol. Malic enzyme (NAD) (EC 1.1.1.39), encoded by WP_074016893.1.
- H2O + Diphosphate → H+ + 2 Phosphate in the cytosol. Inorganic diphosphatase (EC 3.6.1.1), encoded by WP_074016268.1.
- CO2 + H2O + Phosphoenolpyruvate → H+ + Oxaloacetate + Phosphate in the cytosol. Phosphoenolpyruvate carboxylase (EC 4.1.1.31), encoded by WP_074016402.1.

Genes: WP_074016893.1, WP_074016268.1, WP_074016402.1